Helicobacter_pylori_26695_SEED_model (yw595/SEED): Riboflavin metabolism
Organism: Helicobacter pylori 26695
10 reactions and 6 genes.
The model file names no subsystems; reactions are grouped by the subsystem or pathway that their identifiers have in BiGG, VMH, KEGG or MetaCyc, so a group may be only a fragment of its pathway.

1. 3,4-Dihydroxy-2-butanone 4-phosphate synthase (rxn05040), EC 4.1.99.12
   D-Ribulose5-phosphate → Formate + H+ + 3-4-dihydroxy-2-butanone4-phosphate  (cytosol)
   Genes: peg.795

2. 6,7-Dimethyl-8-(1-D-ribityl)lumazine:6,7-dimethyl-8-(1-D-ribityl) (rxn03080), EC 2.5.1.78
   4--1-D-Ribitylamino-5-aminouracil + 3-4-dihydroxy-2-butanone4-phosphate ⇌ 2 H2O + Phosphate + H+ + 6-7-Dimethyl-8--1-D-ribityllumazine  (cytosol)
   Genes: peg.2

3. 6,7-Dimethyl-8-(1-D-ribityl)lumazine:6,7-dimethyl-8-(1-D-ribityl) (rxn00048), EC 2.5.1.9
   2 6-7-Dimethyl-8--1-D-ribityllumazine → Riboflavin + 4--1-D-Ribitylamino-5-aminouracil  (cytosol)
   Genes: peg.2

4. ATP:riboflavin 5'-phosphotransferase (rxn00392), EC 2.7.1.26
   ATP + Riboflavin ⇌ ADP + FMN  (cytosol)
   Genes: peg.1074

5. Riboflavin-5-phosphate phosphohydrolase (acid optimum) (rxn00391), EC 3.1.3.2
   H2O + FMN → Phosphate + H+ + Riboflavin  (cytosol)
   Genes: peg.919

6. ATP:FMN adenylyltransferase (rxn00122), EC 2.7.7.2
   ATP + FMN → PPi + FAD  (cytosol)
   Genes: peg.1074

7. pyrimidine phosphatase (rxn05039), EC 3.1.3.-
   H2O + 5-Amino-6--5-phosphoribitylaminouracil → Phosphate + H+ + 4--1-D-Ribitylamino-5-aminouracil  (cytosol)
   Genes: unknown gene

8. GTP 7,8-8,9-dihydrolase (pyrophosphate-forming) (rxn00300), EC 3.5.4.25
   3 H2O + GTP → PPi + Formate + H+ + 2,5-Diamino-6-(5'-phosphoribosylamino)-4-pyrimidineone  (cytosol)
   Genes: peg.793

9. 2,5-Diamino-6-hydroxy-4-(5-phosphoribosylamino)-pyrimidine (rxn02475), EC 3.5.4.26
   H2O + H+ + 2,5-Diamino-6-(5'-phosphoribosylamino)-4-pyrimidineone → NH3 + 5-Amino-6--5-phosphoribosylaminouracil  (cytosol)
   Genes: peg.1492

10. 5-amino-6-(5-phosphoribitylamino)uracil:NADP+ 1'-oxidoreductase (rxn02474), EC 1.1.1.193
   NADP + 5-Amino-6--5-phosphoribitylaminouracil ⇌ NADPH + H+ + 5-Amino-6--5-phosphoribosylaminouracil  (cytosol)
   Genes: peg.1492